# Bacterial chemotaxis - Clostridium botulinum BKT015925
KEGG pathway cbn02030
Organism: Clostridium botulinum BKT015925 (Prokaryotes > Bacteria > Clostridia > Clostridium)
Projected from a reference pathway through KEGG orthologs, so not all of it need apply to this organism.
Class: Cellular Processes > Cell motility

[Interactions and regulation (reference wiring, genes placed by orthology)]
  cheA activates CbC4_1088 [cheY], CbC4_1084 [cheB] and CbC4_1624 [cheV] by phosphorylation.
  CbC4_1084 [cheB] activates and inhibits CbC4_0081 [mcp] group (CbC4_0081 [mcp], CbC4_0313 [mcp], CbC4_0314 [mcp], CbC4_0403 [mcp], CbC4_0496 [mcp], CbC4_0515 [mcp], CbC4_0724 [mcp], CbC4_0737 [mcp], CbC4_0765 [mcp], CbC4_1609 [mcp], CbC4_1612 [mcp], CbC4_1627 [mcp], CbC4_1629 [mcp], CbC4_1803 [mcp], CbC4_1872 [mcp], CbC4_1922 [mcp], CbC4_2117 [mcp], CbC4_2235 [mcp], CbC4_5101 [mcp]) by demethylation.
  CbC4_0081 [mcp] group activates the complex of CbC4_1082 [cheW]/CbC4_1089 [cheW] + cheA.
  CbC4_1088 [cheY] acts indirectly on the complex of CbC4_1091 [fliN] + fliM + fliG.
  CbC4_1088 [cheY] dissociates from CbC4_1087 [cheC].
  CbC4_1087 [cheC] binds CbC4_1083 [cheD].
  CbC4_1083 [cheD] activates CbC4_0081 [mcp] group.
  The complex of CbC4_1091 [fliN] + fliM + fliG acts indirectly on the complex of motA + CbC4_1140 [motB].
  CbC4_1085 [cheR] activates and inhibits CbC4_0081 [mcp] group by methylation.
  CbC4_1091 [fliN] inhibits CbC4_1088 [cheY] by dephosphorylation.
  D-Ribose activates CbC4_0736 [rbsB]/CbC4_1910 [rbsB].

[Genes]
  CbC4_0081: methyl-accepting chemotaxis sensory transducer [K03406]
  CbC4_0313: Membrane associated methyl-accepting chemotaxis protein with HAMP domain [K03406]
  CbC4_0314: Membrane associated methyl-accepting chemotaxis protein with HAMP domain [K03406]
  CbC4_0403: methyl-accepting chemotaxis protein [K03406]
  CbC4_0496: hypothetical protein [K03406]
  CbC4_0515: methyl-accepting chemotaxis protein BH1509, putative [K03406]
  CbC4_0724: putative methyl-accepting chemotaxis protein [K03406]
  CbC4_0737: putative methyl-accepting chemotaxis protein [K03406]
  CbC4_0765: putative methyl-accepting chemotaxis protein [K03406]
  CbC4_1609: methyl-accepting chemotaxis protein [K03406]
  CbC4_1612: methyl-accepting chemotaxis protein [K03406]
  CbC4_1627: methyl-accepting chemotaxis protein [K03406]
  CbC4_1629: methyl-accepting chemotaxis protein [K03406]
  CbC4_1803: methyl-accepting chemotaxis protein [K03406]
  CbC4_1872: putative methyl-accepting transducer [K03406]
  CbC4_1922: membrane associated methyl-accepting chemotaxis protein (with HAMP domain) [K03406]
  CbC4_2117: methyl-accepting chemotaxis protein [K03406]
  CbC4_2235: methyl-accepting chemotaxis protein, putative [K03406]
  CbC4_5101: methyl-accepting chemotaxis protein [K03406]
  CbC4_0736: putative periplasmic binding protein/LacI transcriptional regulator [K10439]
  CbC4_1910: ribose ABC transporter, periplasmic D-ribose-binding protein [K10439]
  cheA (CbC4_1086): CheA signal transduction histidine kinase [K03407; EC 2.7.13.3]
  CbC4_1082: chemotaxis protein CheW [K03408]
  CbC4_1089: putative chemotaxis protein CheW [K03408]
  CbC4_1088: response regulator receiver protein [K03413]
  CbC4_1087: CheC, inhibitor of MCP methylation [K03410]
  CbC4_1084: protein-glutamate methylesterase CheB [K03412; EC 3.1.1.61, 3.5.1.44]
  CbC4_1624: putative CheW protein [K03415]
  CbC4_1083: CheD [K03411; EC 3.5.1.44]
  CbC4_1085: chemotaxis protein methyltransferase CheR [K00575; EC 2.1.1.80]
  fliG (CbC4_1130): flagellar motor switch protein FliG [K02410]
  fliM (CbC4_1090): flagellar motor switch protein FliM [K02416]
  CbC4_1091: flagellar motor switch protein FliN [K02417]
  motA (CbC4_1139): chemotaxis MotA protein [K02556]
  CbC4_1140: chemotaxis motB protein [K02557]
